output_orthofinder_from_UTI89 (PaulineGHG/aucomana): superpathway of glucose and xylose degradation
Organism: an organism or community that the file does not name
7 reactions and 12 genes.

reaction | equation | compartment | EC | gene rule | PMID
2PGADEHYDRAT-RXN: enolase | 2-phospho-D-glycerate <-> H2O + phosphoenolpyruvate | cytosol | - | ECIAI1_2887 | -
PEPDEPHOS-RXN: pyruvate kinase I | H+ + phosphoenolpyruvate + ADP -> pyruvate + ATP | cytosol | - | (ECIAI1_1927) or (ECIAI1_1728) | -
DLACTDEHYDROGNAD-RXN: D-lactate dehydrogenase | (R)-lactate + NAD+ <-> pyruvate + NADH + H+ | cytosol | - | (ECIAI1_1380) or (ECIAI1_2211) | -
2TRANSKETO-RXN: transketolase II | D-erythrose 4-phosphate + D-xylulose 5-phosphate <-> β-D-fructofuranose 6-phosphate + D-glyceraldehyde 3-phosphate | cytosol | - | (ECIAI1_2513) or (ECIAI1_2513) or (ECIAI1_3060) | -
GAPOXNPHOSPHN-RXN: glyceraldehyde-3-phosphate dehydrogenase A | D-glyceraldehyde 3-phosphate + phosphate + NAD+ <-> H+ + 3-phospho-D-glyceroyl phosphate + NADH | cytosol | - | (ECIAI1_1843) or (ECIAI1_1411) | -
PHOSGLYPHOS-RXN: phosphoglycerate kinase | 3-phospho-D-glycerate + ATP <-> 3-phospho-D-glyceroyl phosphate + ADP | cytosol | - | ECIAI1_3046 | -
3PGAREARR-RXN: 2,3-bisphosphoglycerate-independent phosphoglycerate mutase | 2-phospho-D-glycerate <-> 3-phospho-D-glycerate | cytosol | - | (ECIAI1_0723) or (ECIAI1_3785) | -

Genes: ECIAI1_2887, ECIAI1_2513, ECIAI1_3060, ECIAI1_0723, ECIAI1_3785, ECIAI1_1380, ECIAI1_2211, ECIAI1_1843, ECIAI1_1411, ECIAI1_1927, ECIAI1_1728, ECIAI1_3046